Pathway: Bacterial secretion system - Corynebacterium diphtheriae NCTC 13129
KEGG pathway cdi03070
Organism: Corynebacterium diphtheriae NCTC 13129 (Prokaryotes > Bacteria > Actinomycetota > Corynebacterium)
The steps and any description are KEGG's general ones. This genome's genes are matched to them by orthology.
Class: Environmental Information Processing > Membrane transport

## Genes
  secD (DIP1372): Putative protein export membrane protein [K03072]
  secF (DIP1371): Putative protein export membrane protein [K03074]
  secE (DIP0430): Putative translocase protein [K03073]
  secG (DIP1307): protein transport/translocation membrane protein [K03075]
  secY (DIP0540): preprotein translocase SecY subunit [K03076]
  DIP1374: Conserved hypothetical protein [K03210]
  DIP2273: Putative integral membrane protein [K03217]
  DIP2379: Putative integral membrane protein [K03217]
  secA (DIP0699): Translocase protein [K03070; EC 7.4.2.8]
  secA2 (DIP1203): Putative preprotein translocase [K03070; EC 7.4.2.8]
  DIP1538: Putative cell division protein [K03110]
  ffh (DIP1533): signal recognition particle protein [K03106; EC 3.6.5.4]
  tatA (DIP1242): Sec-independent twin-arginine translocase system protein [K03116]
  DIP0996: Putative Sec-independent twin-arginine translocase system protein [K03117]
  tatC (DIP1241): Sec-independent twin-arginine translocase system protein [K03118]
